SRR9275122.asm1 (Gibbons-Lab/2021_microbiome_course_data): Murein Biosynthesis
Organism: an organism or community that the file does not name
11 reactions and 9 genes.
The model file names no subsystems; reactions are grouped by the subsystem or pathway that their identifiers have in BiGG, VMH, KEGG or MetaCyc, so a group may be only a fragment of its pathway.

1. Murein D,D-carboxypeptidase (murein5p3p) (periplasm), EC 3.4.16.4
   H2O + Two linked disacharide pentapeptide and tripeptide murein units (uncrosslinked, middle of chain) => D-Alanine + Two linked disacharide tetrapeptide and tripeptide murein units (uncrosslinked, middle of chain)  (periplasm)
   Genes: k141_368_28

2. Murein polymerizing transglycosylase
   2 Undecaprenyl-diphospho-N-acetylmuramoyl-(N-acetylglucosamine)-L-ala-D-glu-meso-2,6-diaminopimeloyl-D-ala-D-ala [cytosol] => 2 H+ [cytosol] + Two linked disacharide pentapeptide murein units (uncrosslinked, middle of chain) [periplasm] + 2 Undecaprenyl diphosphate [cytosol]
   Genes: k141_10_4 or k141_156_31 or k141_179_7 or k141_17_1 or (k141_10_4 and k141_156_31) or (k141_156_31 and k141_179_7) or (k141_156_31 and k141_17_1)

3. Murein crosslinking transpeptidase 1A:(A2pm->D-ala) (periplasm)
   Two linked disacharide pentapeptide murein units (uncrosslinked, middle of chain) => D-Alanine + Two disacharide linked murein units, pentapeptide crosslinked tetrapeptide (A2pm->D-ala) (middle of chain)  (periplasm)
   Genes: k141_10_4 or k141_140_9 or k141_156_26 or k141_179_7 or k141_299_7 or (k141_10_4 and k141_140_9) or (k141_140_9 and k141_179_7)

4. Murein D,D-carboxypeptidase (murein5px4p) (periplasm), EC 3.4.16.4
   H2O + Two disacharide linked murein units, pentapeptide crosslinked tetrapeptide (A2pm->D-ala) (middle of chain) => D-Alanine + Two disacharide linked murein units, tetrapeptide corsslinked tetrapeptide (A2pm->D-ala) (middle of chain)  (periplasm)
   Genes: k141_368_28

5. Murein crosslinking transpeptidase 1B:(A2pm->A2pm) (periplasm)
   Two linked disacharide pentapeptide murein units (uncrosslinked, middle of chain) => D-Alanyl-D-alanine + Two disacharide linked murein units, pentapeptide corsslinked tripeptide (A2pm->A2pm) (middle of chain)  (periplasm)
   Genes: k141_10_4 or k141_179_7 or k141_299_7

6. Murein L,D-carboxypeptidase (murein5px3p) (periplasm), EC 3.4.17.13
   H2O + Two disacharide linked murein units, pentapeptide corsslinked tripeptide (A2pm->A2pm) (middle of chain) => D-Alanyl-D-alanine + Two disacharide linked murein units, tripeptide crosslinked tripeptide (A2pm->A2pm) (middle of chain)  (periplasm)

7. Murein D,D-carboxypeptidase (murein5p5p) (periplasm), EC 3.4.16.4
   H2O + Two linked disacharide pentapeptide murein units (uncrosslinked, middle of chain) => D-Alanine + Two linked disacharide pentapeptide and tetrapeptide murein units (uncrosslinked, middle of chain)  (periplasm)
   Genes: k141_368_28

8. Murein D,D-carboxypeptidase (murein5p4p) (periplasm), EC 3.4.16.4
   H2O + Two linked disacharide pentapeptide and tetrapeptide murein units (uncrosslinked, middle of chain) => D-Alanine + Two linked disacharide tetrapeptide murein units (uncrosslinked, middle of chain)  (periplasm)
   Genes: k141_368_28

9. Murein polymerizing transglycosylase 2 (three linked units)
   Two linked disacharide pentapeptide murein units (uncrosslinked, middle of chain) [periplasm] + Undecaprenyl-diphospho-N-acetylmuramoyl-(N-acetylglucosamine)-L-ala-D-glu-meso-2,6-diaminopimeloyl-D-ala-D-ala [cytosol] => H+ [cytosol] + Three linked disacharide pentapeptide murein units (uncrosslinked, middle of chain) [periplasm] + Undecaprenyl diphosphate [cytosol]
   Genes: k141_10_4 or k141_156_31 or k141_179_7 or k141_17_1 or k141_216_19 or (k141_10_4 and k141_156_31) or (k141_156_31 and k141_179_7) or (k141_156_31 and k141_17_1)

10. Murein crosslinking transpeptidase 1A:(A2pm->D-ala) (periplasm)
   Three linked disacharide pentapeptide murein units (uncrosslinked, middle of chain) => 2 D-Alanine + Three disacharide linked murein units (pentapeptide crosslinked tetrapeptide (A2pm->D-ala) tetrapeptide corsslinked tetrapeptide (A2pm->D-ala)) (middle of chain)  (periplasm)
   Genes: k141_10_4 or k141_140_9 or k141_156_26 or k141_179_7 or k141_299_7 or (k141_10_4 and k141_140_9) or (k141_140_9 and k141_179_7)

11. Murein D,D-carboxypeptidase (murein5px4px4p) (periplasm), EC 3.4.16.4
   H2O + Three disacharide linked murein units (pentapeptide crosslinked tetrapeptide (A2pm->D-ala) tetrapeptide corsslinked tetrapeptide (A2pm->D-ala)) (middle of chain) => D-Alanine + Three disacharide linked murein units (tetrapeptide crosslinked tetrapeptide (A2pm->D-ala) & tetrapeptide corsslinked tetrapeptide (A2pm->D-ala)) (middle of chain)  (periplasm)
   Genes: k141_368_28